One subsystem of Lactobacillus nodensis DSM 19682 = JCM 14932 = NBRC 107160 (Tjmoutinho/Lactobacillus), a genome-scale metabolic model of Companilactobacillus nodensis DSM 19682 = JCM 14932 = NBRC 107160: 6 reactions and 1 gene.
The model file names no subsystems; reactions are grouped by the subsystem or pathway that their identifiers have in BiGG, VMH, KEGG or MetaCyc, so a group may be only a fragment of its pathway.

reaction | equation | compartment | EC | gene rule | PMID
hydroxycinnamoyl-CoA:anthocyanidin 3,5-diglucoside 5-O-glucoside-6'''-O-hydroxycinnamoyltransferase | 4-Coumaroyl-CoA + Pelargonin ⇌ CoA + Pelargonidin 3-O-beta-D-glucoside 5-O-(6-coumaroyl-beta-D-glucoside) | cytosol | 2.3.1.153 | 1423775_._5_._peg_._1809 | -
hydroxycinnamoyl-CoA:anthocyanidin 3,5-diglucoside 5-O-glucoside-6'''-O-hydroxycinnamoyltransferase | Caffeoyl-CoA + Cyanin ⇌ CoA + Cyanidin 3-glucoside 5-caffeoylglucoside | cytosol | 2.3.1.153 | 1423775_._5_._peg_._1809 | -
hydroxycinnamoyl-CoA:anthocyanidin 3,5-diglucoside 5-O-glucoside-6'''-O-hydroxycinnamoyltransferase | Caffeoyl-CoA + Delphin ⇌ CoA + Delphinidin 3-glucoside 5-caffoyl-glucoside | cytosol | 2.3.1.153 | 1423775_._5_._peg_._1809 | -
hydroxycinnamoyl-CoA:anthocyanidin 3,5-diglucoside 5-O-glucoside-6'''-O-hydroxycinnamoyltransferase | 4-Coumaroyl-CoA + Delphin ⇌ CoA + Delphinidin 3-O-beta-D-glucoside 5-O-(6-coumaroyl-beta-D-glucoside) | cytosol | 2.3.1.153 | 1423775_._5_._peg_._1809 | -
hydroxycinnamoyl-CoA:anthocyanidin 3,5-diglucoside 5-O-glucoside-6'''-O-hydroxycinnamoyltransferase | Caffeoyl-CoA + Pelargonin ⇌ CoA + Pelargonidin 3-glucoside 5-caffeoylglucoside | cytosol | 2.3.1.153 | 1423775_._5_._peg_._1809 | -
hydroxycinnamoyl-CoA:anthocyanidin 3,5-diglucoside 5-O-glucoside-6'''-O-hydroxycinnamoyltransferase | 4-Coumaroyl-CoA + Cyanin ⇌ CoA + Cyanidin 3-O-beta-D-glucoside 5-O-(6-coumaroyl-beta-D-glucoside) | cytosol | 2.3.1.153 | 1423775_._5_._peg_._1809 | -

Subsystem: Anthocyanin biosynthesis